Gut microbiome atlas model msp_0475, a genome-scale metabolic model of Prevotella sp. CAG:891 (metagenomic species pangenome msp_0475): subsystems with one or two reactions
The model file names no subsystems; reactions are grouped by the subsystem or pathway that their identifiers have in BiGG, VMH, KEGG or MetaCyc, so a group may be only a fragment of its pathway.

- H2O + PPi → 2 Phosphate + 2 H+ in the cytosol. Pyrophosphate phosphohydrolase (EC 3.6.1.1), no gene assigned.
Subsystem: (aminomethyl)phosphonate degradation

- NAD + CoA + Pyruvate → NADH + CO2 + Acetyl-CoA in the cytosol. pyruvate:NAD+ 2-oxidoreductase (CoA-acetylating) (EC 1.2.4.1, 1.8.1.4, 2.3.1.12, 1.2.1.51), no gene assigned.
Subsystem: pyruvate fermentation to acetate and lactate I

- Phosphate + Acetyl-CoA + H+ ⇌ CoA + Acetylphosphate in the cytosol. Acetyl-CoA:orthophosphate acetyltransferase (EC 2.3.1.8), no gene assigned.
- ADP + Acetylphosphate → ATP + Acetate + H+ in the cytosol. ATP:acetate phosphotransferase (EC 2.7.2.1, 2.7.2.15), no gene assigned.
Subsystem: Taurine and hypotaurine metabolism

- 2 O2- → O2 + H2O2 in the cytosol. Superoxide:superoxide oxidoreductase (EC 1.15.1.1), no gene assigned.
Subsystem: superoxide radicals degradation

- H2O + Glucose-1-phosphate → Phosphate + D-Glucose + H+ in the cytosol. D-Glucose-1-phosphate phosphohydrolase (EC 3.1.3.10), no gene assigned.
Subsystem: glucose and glucose-1-phosphate degradation

- Acetyl-CoA + Oxaloacetate → (3S)-Citryl-CoA in the cytosol. (3S)-Citryl-CoA oxaloacetate-lyase (EC 4.1.3.34), no gene assigned.
Subsystem: Carbon fixation pathways in prokaryotes

- HMG-CoA ⇌ Acetyl-CoA + Acetoacetate in the cytosol. (S)-3-Hydroxy-3-methylglutaryl-CoA acetoacetate-lyase (EC 4.1.3.4), no gene assigned.
- Succinyl-CoA + Acetoacetate ⇌ Succinate + Acetoacetyl-CoA in the cytosol. Succinyl-CoA:3-oxo-acid CoA-transferase (EC 2.8.3.5), no gene assigned.
Subsystem: Synthesis and degradation of ketone bodies

- H2O + GTP → Formate + H+ + 7,8-Dihydroneopterin 3'-triphosphate in the cytosol. GTP 7,8-8,9-dihydrolase (EC 3.5.4.16), no gene assigned.
- ATP + H+ + 2,3-Dihydroxybenzoate ⇌ PPi + (2,3-Dihydroxybenzoyl)adenylate in the cytosol. ATP:2,3-dihydroxybenzoate adenylyltransferase (EC 2.7.7.58, 6.3.2.-), no gene assigned.
Subsystem: superpathway of chorismate metabolism

- MTTL + O-Acetyl-L-homoserine → Acetate + L-Methionine + H+ in the cytosol. O-Acetyl-L-homoserine acetate-lyase (adding methanethiol) (EC 2.5.1.49, 4.2.99.10), no gene assigned.
Subsystem: S-methyl-5-thio-alpha-D-ribose 1-phosphate degradation II

- 2-Oxoglutarate + L-Phenylalanine ⇌ L-Glutamate + Phenylpyruvate in the cytosol. L-Phenylalanine:2-oxoglutarate aminotransferase (EC 2.6.1.1, 2.6.1.1, 2.6.1.9, 2.6.1.5, 2.6.1.57, 2.6.1.58, 2.6.1.9), no gene assigned.
- S-Adenosyl-L-methionine + Caffeoyl-CoA → S-Adenosyl-homocysteine + H+ + Feruloyl-CoA in the cytosol. S-Adenosyl-L-methionine:caffeoyl-CoA 3-O-methyltransferase (EC 2.1.1.104), no gene assigned.
Subsystem: Phenylalanine metabolism

- H2O + Choline sulfate → Sulfate + H+ + Choline in the cytosol. Choline sulfate sulfohydrolase (EC 3.1.6.6), no gene assigned.
Subsystem: choline-O-sulfate degradation

- D-fructose-6-phosphate + Glyceraldehyde3-phosphate ⇌ D-Xylulose5-phosphate + D-Erythrose4-phosphate in the cytosol. D-Fructose 6-phosphate:D-glyceraldehyde-3-phosphate glycolaldehyde (EC 2.2.1.1), no gene assigned.
- Sedoheptulose 1,7-bisphosphate ⇌ Glycerone-phosphate + D-Erythrose4-phosphate in the cytosol. Sedoheptulose 1,7-bisphosphate D-glyceraldehyde-3-phosphate-lyase (EC 4.1.2.13), no gene assigned.
Subsystem: Carbon fixation in photosynthetic organisms

- D-Arabinose5-phosphate ⇌ D-Ribulose5-phosphate in the cytosol. D-Arabinose-5-phosphate ketol-isomerase (EC 5.3.1.13), no gene assigned.
Subsystem: superpathway of (Kdo)2-lipid A biosynthesis

- UDP-galactose + Undecaprenylphosphate ⇌ UMP + alpha-D-Galactosyl-diphosphoundecaprenol in the cytosol. UDP galactose:undecaprenyl-phosphate galactose phosphotransferase (EC 2.7.8.6), no gene assigned.
Subsystem: succinoglycan biosynthesis

- 4-Hydroxy-2-ketopimelate ⇌ Pyruvate + 4-Oxobutanoate in the cytosol. 4-hydroxy-2-oxo-heptandioate succinate semialdehyde-lyase (EC 4.1.2.-), no gene assigned.
Subsystem: 4-hydroxyphenylacetate degradation

- NADH + H+ + 5-Dehydrogluconate → NAD + GLCN in the cytosol. D-Gluconate:NAD+ 5-oxidoreductase (EC 1.1.1.69), no gene assigned.
- NADPH + H+ + 5-Dehydrogluconate → NADP + GLCN in the cytosol. D-Gluconate:NADP+ 5-oxidoreductase (EC 1.1.1.69), no gene assigned.
Subsystem: L-idonate degradation

- ATP + Sedoheptulose7-phosphate → ADP + Sedoheptulose 1,7-bisphosphate in the cytosol. ATP:Sedoheptulose 7-phosphate 1-phosphotransferase (EC 2.7.1.11), no gene assigned.
Subsystem: sedoheptulose bisphosphate bypass

- Pyruvate + L-Aspartate4-semialdehyde → 2 H2O + H+ + Dihydrodipicolinate in the cytosol. L-Aspartate-4-semialdehyde hydro-lyase (adding pyruvate and (EC 4.2.1.52), no gene assigned.
Subsystem: L-lysine biosynthesis I

- H2O + (R)-Amygdalin → D-Glucose + (R)-Prunasin in the cytosol. amygdalin beta-glucosidase (EC 3.2.1.117), no gene assigned.
- H2O + (R)-Prunasin → D-Glucose + Mandelonitrile in the cytosol. (R)-Prunasin beta-D-glucohydrolase (EC 3.2.1.118), no gene assigned.
Subsystem: Cyanoamino acid metabolism

- H2O + 4-Nitrophenyl phosphate → Phosphate + H+ + PNP in the cytosol. 4-Nitrophenyl phosphate phosphohydrolase (EC 3.1.3.1, 3.1.3.2, 3.1.3.41), no gene assigned.
Subsystem: Aminobenzoate degradation

- Glycine + 4-Trimethylammoniobutanal ⇌ 3-Hydroxy-N6,N6,N6-trimethyl-L-lysine in the cytosol. 5,10-Methylenetetrahydrofolate:glycine hydroxymethyltransferase (EC 2.1.2.1, 4.1.2.-), no gene assigned.
Subsystem: Lysine degradation

- H2O + NADP + 2,4-Diaminopentanoate ⇌ NADPH + NH3 + H+ + 2-Amino-4-oxopentanoate in the cytosol. D-threo-2,4-diaminopentanoate:NADP+ oxidoreductase(phosphorylating) (EC 1.2.1.12, 1.4.1.12), no gene assigned.
Subsystem: D-Arginine and D-ornithine metabolism

- S-Adenosyl-L-methionine + Zymosterol → S-Adenosyl-homocysteine + H+ + Fecosterol in the cytosol. S-Adenosyl-L-methionine:zymosterol C-methyltransferase (EC 2.1.1.41), no gene assigned.
- S-Adenosyl-L-methionine + Cycloartenol → S-Adenosyl-homocysteine + H+ + 24-Methylenecycloartanol in the cytosol. rxn07312 (EC 2.1.1.41), no gene assigned.
Subsystem: Steroid biosynthesis

- H2O + 3-Ketolactose → beta-D-Glucose + 3-Keto-beta-D-galactose in the cytosol. 3-Ketolactose galactohydrolase (EC 3.2.1.23), no gene assigned.
Subsystem: lactose degradation II

- H2O + beta-D-Glucosyl-2-coumarinate → D-Glucose + 2-Coumarinate in the cytosol. beta-D-Glucosyl-2-coumarinate glucohydrolase (EC 3.2.1.21), no gene assigned.
- S-Adenosyl-L-methionine + 5-Hydroxyferuloyl-CoA ⇌ S-Adenosyl-homocysteine + H+ + Sinapoyl-CoA in the cytosol. S-adenosyl-L-methionine:caffeoyl-CoA 3-O-methyltransferase (EC 2.1.1.104), no gene assigned.
Subsystem: Phenylpropanoid biosynthesis

- NADPH + H+ + 6-Oxohexanoate → NADP + 6-Hydroxyhexanoate in the cytosol. 6-Hydroxyhexanoate:NADP+ oxidoreductase (EC 1.1.1.2), no gene assigned.
- FADH2 + 5-Carboxy-2-pentenoyl-CoA → FAD + Adipyl-CoA in the cytosol. dicarboxylate acyl-coa dehydrogenase (c6:0) (EC 1.3.99.-), no gene assigned.
Subsystem: Caprolactam degradation

- NAD + Phthalate-4,5-cis-dihydrodiol → NADH + H+ + 4,5-Dihydroxyphthalate in the cytosol. cis-4,5-dihydroxycyclohexa-1(6),2-diene-1,2-dicarboxylate:NAD+ (EC 1.3.1.64), no gene assigned.
Subsystem: Polycyclic aromatic hydrocarbon degradation

- UDP-N-acetyl-D-mannosamine + Undecaprenyl diphospho N-acetyl-glucosamine ⇌ UDP + N-Acetyl-beta-D-mannosaminyl-1,4-N-acetyl-D- glucosaminyldiphosphoundecaprenol in the cytosol. UDP-N-acetyl-D-mannosamine:N-acetyl-beta-D- (EC 2.4.1.187), no gene assigned.
Subsystem: poly(ribitol phosphate) wall teichoic acid biosynthesis I (B. subtilis)

- NADH + FMN + H+ → NAD + FMNH2 in the cytosol. FMNH2:NAD+ oxidoreductase (EC 1.5.1.29), no gene assigned.
- NADPH + FMN + H+ → NADP + FMNH2 in the cytosol. FMNH2:NADP+ oxidoreductase (EC 1.5.1.29), no gene assigned.
Subsystem: Butirosin and neomycin biosynthesis

- ribose-5-phosphate + Aminofructose 6-phosphate → Sedoheptulose7-phosphate + Iminoerythrose 4-phosphate in the cytosol. sedoheptulose-7-phosphate:D-glyceraldehyde-3-phosphate (EC 2.2.1.1), no gene assigned.
Subsystem: Biosynthesis of ansamycins

- H+ + Pyridoxamine phosphate + dTDP 1-ester with (6R)-5,6-dihydro-4-hydroxy-6-methyl-5-oxo-2H-pyran ⇌ Pyridoxal phosphate + dTDP-3-amino-2,3,6-trideoxy-D-threo-hexopyranos-4-ulose in the cytosol. rxn04480, no gene assigned.
- FMN + (S)-4-Hydroxymandelate → FMNH2 + 4-Hydroxybenzoylformate in the cytosol. rxn04482, no gene assigned.
Subsystem: Biosynthesis of vancomycin group antibiotics

- NADP + 1,2-Dihydronaphthalene-1,2-diol → NADPH + H+ + 1,2-Naphthalenediol in the cytosol. 1,2-Dihydronaphthalene-1,2-diol dehydrogenase (EC 1.3.1.20), no gene assigned.
Subsystem: Metabolism of xenobiotics by cytochrome P450

- 2 GSH + 5(S)-HPETE → H2O + Oxidized glutathione + 5-HETE in the cytosol. Glutathione: 5-HPETE oxidoreductase (EC 1.11.1.9), no gene assigned.
- 2 GSH + 15(S)-HPETE → H2O + Oxidized glutathione + 15(S)-HETE in the cytosol. Glutathione: 15-HPETE oxidoreductase (EC 1.11.1.9), no gene assigned.
Subsystem: Arachidonic acid metabolism

- ATP + CoA + H+ + Myristic acid → PPi + AMP + Myristoyl-CoA in the cytosol. fatty-acid--CoA ligase (tetradecanoate) (EC 6.2.1.3), no gene assigned.
Subsystem: long-chain fatty acid activation

- GDP-mannose + Dolichyl phosphate ⇌ GDP + Dolichyl phosphate D-mannose in the cytosol. GDPmannose:dolichyl-phosphate O-beta-D-mannosyltransferase (EC 2.4.1.83), no gene assigned.
Subsystem: N-Glycan biosynthesis

- S-Ribosylhomocysteine → Homocysteine + 4-5-dihydroxy-2-3-pentanedione in the cytosol. S-(5-deoxy-D-ribos-5-yl)-L-homocysteine homocysteine-lyase (EC 4.4.1.21), no gene assigned.
Subsystem: S-adenosyl-L-methionine cycle I

- NADPH + H+ + 3-Oxoacyl-CoA → NADP + (R)-3-Hydroxyacyl-CoA in the cytosol. (3R)-3-Hydroxyacyl-CoA:NADP+ oxidoreductase (EC 1.1.1.36), no gene assigned.
Subsystem: Fatty acid elongation

- Acyl-CoA + 1-Alkyl-sn-glycero-3-phosphate → CoA + 2-Acyl-1-alkyl-sn-glycero-3-phosphate in the cytosol. Acetyl-CoA:1-alkyl-sn-glycero-3-phosphate 2-O-acetyltransferase (EC 2.3.1.51), no gene assigned.
Subsystem: Ether lipid metabolism

- H2O + GM2 → N-Acetyl-D-chondrosamine + GM3 in the cytosol. N-Acetyl-D-galactosaminyl-(N-acetylneuraminyl)-D-galactosyl-D- (EC 3.2.1.52), no gene assigned.
Subsystem: Glycosphingolipid biosynthesis - ganglio series

- H2O + Penam → H+ + Penicilloic acid in the cytosol. Penicillin hydrolase (EC 3.5.2.6), no gene assigned.
Subsystem: Penicillin and cephalosporin biosynthesis

- 2 ATP + NH3 + H2CO3 → 2 ADP + Phosphate + H+ + Carbamoylphosphate in the cytosol. rxn07456 (EC 6.3.5.5), no gene assigned.
Subsystem: UREA CYCLE

- NADPH + H+ + 3-Oxostearoyl-CoA → NADP + 3-Hydroxystearoyl-CoA in the cytosol. rxn07573 (EC 1.1.1.-), no gene assigned.
Subsystem: Biosynthesis of unsaturated fatty acids

- ATP + H+ + ocdca + ACP ⇌ PPi + AMP + Octadecanoyl-ACP in the cytosol. acyl-[acyl-carrier-protein] synthetase  (n-C18:0) (EC 6.2.1.20), no gene assigned.
Subsystem: heptadecane biosynthesis

- ATP + H+ + Decanoate + ACP ⇌ PPi + AMP + Decanoyl-ACP in the cytosol. acyl-[acyl-carrier-protein] synthetase  (n-C10:0) (EC 6.2.1.20), no gene assigned.
Subsystem: 9-decynoate biosynthesis

- UDP-N-acetylglucosamine + Undecaprenylphosphate ⇌ UMP + Undecaprenyl diphospho N-acetyl-glucosamine in the cytosol. UDP-N-acetylglucosamine:undecaprenylphosphate N-acetylglucosamine -1-phosphate transferase (EC 2.7.8.33), no gene assigned.
Subsystem: enterobacterial common antigen biosynthesis

- NAD + CoA + 2-Oxoglutarate → NADH + CO2 + Succinyl-CoA in the cytosol. 2-Oxogluterate dehydrogenase (EC 1.2.4.2, 1.8.1.4, 2.3.1.61), no gene assigned.
Subsystem: superpathway of cytosolic glycolysis (plants), pyruvate dehydrogenase and TCA cycle

- NADH + H+ + (2E)-Hexadecenoyl-[acp] → NAD + Palmitoyl-ACP in the cytosol. enoyl-[acyl-carrier-protein] reductase (NADH) (n-C16:0) (EC 1.3.1.9), no gene assigned.
- H2O + Palmitoyl-ACP → H+ + Palmitate + ACP in the cytosol. fatty-acyl-ACP hydrolase (EC 3.1.2.14), no gene assigned.
Subsystem: superpathway of fatty acid biosynthesis II (plant)

- NADPH + H+ + (2E)-Hexadecenoyl-[acp] → NADP + Palmitoyl-ACP in the cytosol. enoyl-[acyl-carrier-protein] reductase (NADPH) (n-C16:0) (EC 1.3.1.10), no gene assigned.
Subsystem: palmitate biosynthesis I (animals and fungi)

- NADPH + H+ + 2-Aceto-2-hydroxybutanoate → NADP + 2,3-Dihydroxy-3-methylvalerate in the cytosol. ketol-acid reductoisomerase (2-Acetolactate) (EC 1.1.1.86), no gene assigned.
Subsystem: superpathway of branched chain amino acid biosynthesis

- Acetyl-CoA + Spermidine → CoA + H+ + N1-Acetylspermidine in the cytosol. Spermidine acetyltransferase (EC 2.3.1.57), no gene assigned.
Subsystem: spermine and spermidine degradation I

- Glycerol-3-phosphate + strcoa → CoA + 1-octadecanoyl-sn-glycerol 3-phosphate in the cytosol. stearoyl-glycerol-3-phosphate O-acyltransferase (EC 2.3.1.15), no gene assigned.
Subsystem: superpathway of phospholipid biosynthesis I (bacteria)

- H2O + Luteolin 7-O-[beta-D-glucuronosyl-(1->2)-beta-D-glucuronide]-4'-O-beta-D- glucuronide → Glucuronate + Luteolin 7-O-beta-D-diglucuronide in the cytosol. beta-D-glucuronoside glucuronosohydrolase (EC 3.2.1.31), no gene assigned.
Subsystem: Flavone and flavonol biosynthesis

- NADPH + H+ + 1,5-Anhydro-D-fructose → NADP + 1,5-Anhydro-D-mannitol in the cytosol. 1,5-anhydro-D-mannitol:NADP+ oxidoreductase (EC 1.1.1.292), no gene assigned.
Subsystem: 1,5-anhydrofructose degradation

- H2O + Monoethylglycinexylidide ⇌ H+ + 2,6-DMA + N-Ethylglycine in the cytosol. Monoethylglycinexylidide amidohydrolase (EC 3.1.1.1), no gene assigned.
Subsystem: Drug metabolism - cytochrome P450

- H2O + O2 + S-Sulfanylglutathione → GSH + Sulfite in the cytosol. S-sulfanylglutathione:oxygen oxidoreductase (EC 1.13.11.18), no gene assigned.
Subsystem: sulfide oxidation III (persulfide dioxygenase)

- NADP + L-Sorbosonate ⇌ NADPH + H+ + 2,5-diketo-D-gluconate in the cytosol. 2-dehydro-L-idonate:NADP+ 5-oxidoreductase (EC 1.1.1.274), no gene assigned.
Subsystem: ketogluconate metabolism

- ADP [cytosol] + Phosphate [cytosol] + 4 H+ [extracellularC] → H2O [cytosol] + ATP [cytosol] + 3 H+ [cytosol]. ATP synthase (four protons for one ATP) (periplasm) (EC 3.6.3.14, 7.1.2.2), no gene assigned.
Subsystem: ATP biosynthesis

- ADP + Phosphate + Isovaleryl-CoA → ATP + CoA + Isovaleric acid in the cytosol. 4-Methyl-2-oxopentanoate:NAD+ oxidoreductase (EC 1.2.1.25), no gene assigned.
Subsystem: L-leucine degradation I